Pathway: D-Amino acid metabolism - Stenotrophomonas maltophilia D457
KEGG pathway smz00470
Organism: Stenotrophomonas maltophilia D457 (Prokaryotes > Bacteria > other Gammaproteobacteria > Stenotrophomonas)
Projected from a reference pathway through KEGG orthologs, so not all of it need apply to this organism.
Class: Metabolism > Metabolism of other amino acids

Reactions:
  L-Arginine <=> D-Arginine (R00567, EC 5.1.1.10). Catalysed by amino-acid racemase: SMD_2938.
  L-Alanine <=> D-Alanine (R00401, EC 5.1.1.1). Catalysed by alanine racemase: SMD_0484.
  D-Alanine => D-Alanyl-D-alanine. ATP + 2 D-Alanine <=> ADP + Orthophosphate + D-Alanyl-D-alanine (R01150, EC 6.3.2.4). Catalysed by D-alanine-D-alanine ligase: ddlA (SMD_0180), ddlB (SMD_0645).
  L-Glutamine <=> D-Glutamine (R00579, EC 5.1.1.10). Catalysed by amino-acid racemase: SMD_2938.
  N-Acetyl-D-glutamate <=> N-Acetyl-L-glutamate (R13097, EC 5.1.1.25). Catalysed by L-Ala-D/L-Glu epimerase / N-acetyl-D-glutamate racemase: SMD_0387.
  L-Serine <=> D-Serine (R00589, EC 5.1.1.10). Catalysed by amino-acid racemase: SMD_2938.
  L-Ornithine <=> D-Ornithine (R00672, EC 5.1.1.10). Catalysed by amino-acid racemase: SMD_2938.
  D-Phenylalanine => Phenylpyruvate. D-Phenylalanine + H2O + Quinone <=> Phenylpyruvate + Ammonia + Hydroquinone (R01374, EC 1.4.5.1). Catalysed by D-amino-acid dehydrogenase: dadA (SMD_0483).
  L-Cysteine <=> D-Cysteine (R00903, EC 5.1.1.10). Catalysed by amino-acid racemase: SMD_2938.
  LL-2,6-Diaminoheptanedioate <=> meso-2,6-Diaminoheptanedioate (R02735, EC 5.1.1.7). Catalysed by diaminopimelate epimerase: dapF (SMD_3665).
  meso-2,6-Diaminoheptanedioate => L-Lysine. meso-2,6-Diaminoheptanedioate <=> L-Lysine + CO2 (R00451, EC 4.1.1.20). Catalysed by bifunctional diaminopimelate decarboxylase / aspartate kinase: lysA (SMD_1089).
  L-Lysine <=> D-Lysine (R00460, EC 5.1.1.10). Catalysed by amino-acid racemase: SMD_2938.
